423212.4 (emmamglass/PATHGENN): Monoterpenoid biosynthesis
Organism: Legionella pneumophila 2300/99 Alcoy
3 reactions and 1 gene.
The model file names no subsystems; reactions are grouped by the subsystem or pathway that their identifiers have in BiGG, VMH, KEGG or MetaCyc, so a group may be only a fragment of its pathway.

1. (-)-Limonene,NADPH:oxygen oxidoreductase (6-hydroxylating) (rxn01786_c), EC 1.14.13.48
   Limonene + NADPH + O2 + H+ -> (-)-trans-Carveol + H2O + NADP  (cytosol)
   Genes: ag:AAC25032

2. Carveol Dehydrogenase (rxn19263_c), EC 1.1.1.243
   NADP + (-)-trans-Carveol <-> Carvol + NADPH + H+  (cytosol)
   Genes: ag:AAC25032

3. (-)-Limonene,NADPH:oxygen oxidoreductase (7-hydroxylating) (rxn01788_c), EC 1.14.13.49
   NADPH + O2 + H+ + Limonene -> Perillyl alcohol + H2O + NADP  (cytosol)
   Genes: ag:AAC25032